One subsystem of AGORA2 Bacillus cereus AH1134, a genome-scale metabolic model of Bacillus cereus AH1134, version 2.01: 4 reactions and 7 genes.

reaction | equation | compartment | EC | gene rule | PMID
Adenine Phosphoribosyltransferase | Adenine + 5-Phospho-alpha-D-ribose 1-diphosphate -> AMP + Diphosphate | cytosol | 2.4.2.7, 2.4.2.8 | WP_000346215.1 or BCAH1134_RS10305 | -
Guanine Phosphoribosyltransferase | Guanine + 5-Phospho-alpha-D-ribose 1-diphosphate -> GMP + Diphosphate | cytosol | 2.4.2.22, 2.4.2.7, 2.4.2.8 | BCAH1134_RS26570 or BCAH1134_RS12325 | -
Hypoxanthine Phosphoribosyltransferase (Hypoxanthine) | Hypoxanthine + 5-Phospho-alpha-D-ribose 1-diphosphate -> IMP + Diphosphate | cytosol | 2.4.2.8 | BCAH1134_RS12325 or BCAH1134_RS26570 | -
uracil phosphoribosyltransferase | 5-Phospho-alpha-D-ribose 1-diphosphate + uracil -> Diphosphate + UMP | cytosol | 2.4.2.9 | BCAH1134_RS17965 and (BCAH1134_RS17965 or WP_000517539.1 or BCAH1134_RS14705) | -

Subsystem: Nucleotide salvage pathway